One subsystem of modelPP_Amylase (edkerk/pcSecYeastSpecies), a genome-scale metabolic model of Komagataella phaffii GS115: 6212 reactions and 186 genes (part 17 of 29).
The model file names no subsystems; reactions are grouped by the subsystem or pathway that their identifiers have in BiGG, VMH, KEGG or MetaCyc, so a group may be only a fragment of its pathway.

3572. PAS_chr3_0222_OG_M1_COPII_common_ERGLA_Sec12p_Sar1p_Sec23p_Sec24p_Erv29p COPII formation
   PAS_chr3_0222_OG_M1_COP_coated [endoplasmic reticulum] -> PAS_chr3_0222_OG_M1_COP_coated [cytoplasm]

3573. PAS_chr3_0222_OG_M1_COPII_common_ERGLA_Ypt1p_Uso1p_bug1p_Bet3p_Bet5p_Trs20p_Trs23p_Trs31p_Trs33p COPII fusion
   H2O [cytoplasm] + GTP [cytoplasm] + PAS_chr3_0222_OG_M1_COP_coated [cytoplasm] -> H+ [cytoplasm] + Phosphate [cytoplasm] + GDP [cytoplasm] + PAS_chr3_0222_OG_M1 [Golgi]

3574. PAS chr3 0222 OG M1 GOG G1 mature GLER COPI formation Arf1p Gea2p Rer1p Erd2p Cop1p Sec26p Sec27p Sec21p Ret2p Sec28p Ret3p
   2 H2O [cytoplasm] + 2 GTP [cytoplasm] + PAS_chr3_0222_OG_M1_GOG_G1_mature [Golgi] -> 2 H+ [cytoplasm] + 2 Phosphate [cytoplasm] + 2 GDP [cytoplasm] + PAS_chr3_0222_OG_M1_GOG_G1_mature_COPI_G1 [cytoplasm]

3575. PAS chr3 0222 OG M1 GOG G1 mature GLER COPI uncoating and fission Rer1p Ret2p Cop1p Sec27p Sec21p Bet1p
   PAS_chr3_0222_OG_M1_GOG_G1_mature_COPI_G1 [cytoplasm] -> PAS_chr3_0222_mature [endoplasmic reticulum]

3576. PAS_chr3_0222_OG_M1_GOG_G1_mature_GLER3_final demand
   PAS_chr3_0222_mature [endoplasmic reticulum] -> PAS_chr3_0222_folding [endoplasmic reticulum membrane]

3577. FAE3_14_no_1_fwd_complex_formation
   PAS_chr3_0222_folding [endoplasmic reticulum membrane] -> FAE3_14_no_1_fwd_complex [cytoplasm]

3578. FAE3_16_no_1_fwd_complex_formation
   PAS_chr3_0222_folding [endoplasmic reticulum membrane] -> FAE3_16_no_1_fwd_complex [cytoplasm]

3579. FAE3_18_no_1_fwd_complex_formation
   PAS_chr3_0222_folding [endoplasmic reticulum membrane] -> FAE3_18_no_1_fwd_complex [cytoplasm]

3580. FAE3_20_no_1_fwd_complex_formation
   PAS_chr3_0222_folding [endoplasmic reticulum membrane] -> FAE3_20_no_1_fwd_complex [cytoplasm]

3581. FAE3_22_no_1_fwd_complex_formation
   PAS_chr3_0222_folding [endoplasmic reticulum membrane] -> FAE3_22_no_1_fwd_complex [cytoplasm]

3582. FAE3_24_no_1_fwd_complex_formation
   PAS_chr3_0222_folding [endoplasmic reticulum membrane] -> FAE3_24_no_1_fwd_complex [cytoplasm]

3583. FAE3_26_no_1_fwd_complex_formation
   PAS_chr3_0222_folding [endoplasmic reticulum membrane] -> FAE3_26_no_1_fwd_complex [cytoplasm]

3584. Importing PAS_chr3_0225 into p
   PAS_chr3_0225_peptide [cytoplasm] -> PAS_chr3_0225_peptide [peroxisome]

3585. export PAS_chr3_0225 subunit from p
   PAS_chr3_0225_subunit [peroxisome] -> PAS_chr3_0225_subunit [cytoplasm]

3586. Importing PAS_chr3_0226 into vm
   PAS_chr3_0226_peptide [cytoplasm] -> PAS_chr3_0226_peptide [vacuolar membrane]

3587. export PAS_chr3_0226 subunit from vm
   PAS_chr3_0226_subunit [vacuolar membrane] -> PAS_chr3_0226_subunit [cytoplasm]

3588. PAS_chr3_0236_Post_translation_PSTA_sec_BIP_NEFS_complex
   8 H2O [cytoplasm] + 8 ATP [cytoplasm] + PAS_chr3_0236_translocate_3 [cytoplasm] -> 8 H+ [cytoplasm] + 8 Phosphate [cytoplasm] + 8 ADP [cytoplasm] + PAS_chr3_0236 [endoplasmic reticulum]

3589. PAS_chr3_0236_Signal peptidase
   H2O [cytoplasm] + PAS_chr3_0236_translocate_3 [cytoplasm] -> PAS_chr3_0236 [endoplasmic reticulum] + PAS_chr3_0236_sp [endoplasmic reticulum]

3590. PAS_chr3_0236_export sp to cytosol
   PAS_chr3_0236_sp [endoplasmic reticulum] -> PAS_chr3_0236_sp [cytoplasm]

3591. PAS_chr3_0236_ERADM_sec_Sbh1p_Sss1p_Ssh1p_Cdc48p_Ubx2p_Ufd1p_Npl4p_complex
   8 Ubiquitin_for_Transfer [cytoplasm] + PAS_chr3_0236_misf_G5 [endoplasmic reticulum] -> 8 Ubiquitin [cytoplasm] + PAS_chr3_0236_misf_G6 [cytoplasm]

3592. PAS_chr3_0236_COPII_common_ERGLA_Sec12p_Sar1p_Sec23p_Sec24p_Erv29p COPII formation
   PAS_chr3_0236_COP_coated [endoplasmic reticulum] -> PAS_chr3_0236_COP_coated [cytoplasm]

3593. PAS_chr3_0236_COPII_common_ERGLA_Ypt1p_Uso1p_bug1p_Bet3p_Bet5p_Trs20p_Trs23p_Trs31p_Trs33p COPII fusion
   H2O [cytoplasm] + GTP [cytoplasm] + PAS_chr3_0236_COP_coated [cytoplasm] -> H+ [cytoplasm] + Phosphate [cytoplasm] + GDP [cytoplasm] + PAS_chr3_0236 [Golgi]

3594. PAS chr3 0236 mature GLER COPI formation Arf1p Gea2p Rer1p Erd2p Cop1p Sec26p Sec27p Sec21p Ret2p Sec28p Ret3p
   2 H2O [cytoplasm] + 2 GTP [cytoplasm] + PAS_chr3_0236_mature [Golgi] -> 2 H+ [cytoplasm] + 2 Phosphate [cytoplasm] + 2 GDP [cytoplasm] + PAS_chr3_0236_mature_COPI_G1 [cytoplasm]

3595. PAS chr3 0236 mature GLER COPI uncoating and fission Rer1p Ret2p Cop1p Sec27p Sec21p Bet1p
   PAS_chr3_0236_mature_COPI_G1 [cytoplasm] -> PAS_chr3_0236_mature [endoplasmic reticulum]

3596. PAS_chr3_0236_mature_GLER3_final demand
   PAS_chr3_0236_mature [endoplasmic reticulum] -> PAS_chr3_0236_folding [endoplasmic reticulum membrane]

3597. FAE1_22_no_2_fwd_complex_formation
   PAS_chr3_0236_folding [endoplasmic reticulum membrane] -> FAE1_22_no_2_fwd_complex [cytoplasm]

3598. FAE1_24_no_2_fwd_complex_formation
   PAS_chr3_0236_folding [endoplasmic reticulum membrane] -> FAE1_24_no_2_fwd_complex [cytoplasm]

3599. FAE1_26_no_1_fwd_complex_formation
   PAS_chr3_0236_folding [endoplasmic reticulum membrane] -> FAE1_26_no_1_fwd_complex [cytoplasm]

3600. Importing PAS_chr3_0244 into n
   PAS_chr3_0244_peptide [cytoplasm] -> PAS_chr3_0244_peptide [nucleus]

3601. export PAS_chr3_0244 subunit from n
   PAS_chr3_0244_subunit [nucleus] -> PAS_chr3_0244_subunit [cytoplasm]

3602. PAS_chr3_0252_Post_translation_PSTA_sec_BIP_NEFS_complex
   11 H2O [cytoplasm] + 11 ATP [cytoplasm] + PAS_chr3_0252_translocate_3 [cytoplasm] -> 11 H+ [cytoplasm] + 11 Phosphate [cytoplasm] + 11 ADP [cytoplasm] + PAS_chr3_0252 [endoplasmic reticulum]

3603. PAS_chr3_0252_Signal peptidase
   H2O [cytoplasm] + PAS_chr3_0252_translocate_3 [cytoplasm] -> PAS_chr3_0252 [endoplasmic reticulum] + PAS_chr3_0252_sp [endoplasmic reticulum]

3604. PAS_chr3_0252_export sp to cytosol
   PAS_chr3_0252_sp [endoplasmic reticulum] -> PAS_chr3_0252_sp [cytoplasm]

3605. PAS chr3 0252 M9 ERADM sec Sbh1p Sss1p Ssh1p Cdc48p Ubx2p Ufd1p Npl4p complex
   8 Ubiquitin_for_Transfer [cytoplasm] + PAS_chr3_0252_M9_misf_G5 [endoplasmic reticulum] -> 8 Ubiquitin [cytoplasm] + PAS_chr3_0252_M9_misf_G6 [cytoplasm]

3606. PAS chr3 0252 M9 ERAD sec Dsk2p Rad23p Png1p Uba1p complex
   PAS_chr3_0252_M9_misf_G6 [cytoplasm] -> 2 N-Acetyl-D-glucosamine 1-phosphate [cytoplasm] + 7 D-Mannose [endoplasmic reticulum] + PAS_chr3_0252_misfolding [cytoplasm]

3607. PAS_chr3_0252_M8_COPII_common_ERGLA_Sec12p_Sar1p_Sec23p_Sec24p_Erv29p COPII formation
   PAS_chr3_0252_M8_COP_coated [endoplasmic reticulum] -> PAS_chr3_0252_M8_COP_coated [cytoplasm]

3608. PAS_chr3_0252_M8_COPII_common_ERGLA_Ypt1p_Uso1p_bug1p_Bet3p_Bet5p_Trs20p_Trs23p_Trs31p_Trs33p COPII fusion
   H2O [cytoplasm] + GTP [cytoplasm] + PAS_chr3_0252_M8_COP_coated [cytoplasm] -> H+ [cytoplasm] + Phosphate [cytoplasm] + GDP [cytoplasm] + PAS_chr3_0252_M8 [Golgi]

3609. PAS chr3 0252 M8 GNG G4 mature GLER COPI formation Arf1p Gea2p Rer1p Erd2p Cop1p Sec26p Sec27p Sec21p Ret2p Sec28p Ret3p
   2 H2O [cytoplasm] + 2 GTP [cytoplasm] + PAS_chr3_0252_M8_GNG_G4_mature [Golgi] -> 2 H+ [cytoplasm] + 2 Phosphate [cytoplasm] + 2 GDP [cytoplasm] + PAS_chr3_0252_M8_GNG_G4_mature_COPI_G1 [cytoplasm]

3610. PAS chr3 0252 M8 GNG G4 mature GLER COPI uncoating and fission Rer1p Ret2p Cop1p Sec27p Sec21p Bet1p
   PAS_chr3_0252_M8_GNG_G4_mature_COPI_G1 [cytoplasm] -> PAS_chr3_0252_mature [endoplasmic reticulum]

3611. PAS_chr3_0252_M8_GNG_G4_mature_GLER3_final demand
   PAS_chr3_0252_mature [endoplasmic reticulum] -> PAS_chr3_0252_folding [endoplasmic reticulum membrane]

3612. ZYMSTESTH_PP_no_1_fwd_complex_formation
   PAS_chr3_0252_folding [endoplasmic reticulum membrane] -> ZYMSTESTH_PP_no_1_fwd_complex [cytoplasm]

3613. EPISTESTH_PP_no_1_fwd_complex_formation
   PAS_chr3_0252_folding [endoplasmic reticulum membrane] -> EPISTESTH_PP_no_1_fwd_complex [cytoplasm]

3614. ERGSTESTH_PP_no_1_fwd_complex_formation
   PAS_chr3_0252_folding [endoplasmic reticulum membrane] -> ERGSTESTH_PP_no_1_fwd_complex [cytoplasm]

3615. FECOSTESTH_PP_no_1_fwd_complex_formation
   PAS_chr3_0252_folding [endoplasmic reticulum membrane] -> FECOSTESTH_PP_no_1_fwd_complex [cytoplasm]

3616. LANOSTESTH_PP_no_1_fwd_complex_formation
   PAS_chr3_0252_folding [endoplasmic reticulum membrane] -> LANOSTESTH_PP_no_1_fwd_complex [cytoplasm]

3617. Importing PAS_chr3_0255 into m
   PAS_chr3_0255_peptide [cytoplasm] -> PAS_chr3_0255_peptide [mitochondrion]

3618. export PAS_chr3_0255 subunit from m
   PAS_chr3_0255_subunit [mitochondrion] -> PAS_chr3_0255_subunit [cytoplasm]

3619. Importing PAS_chr3_0264 into m
   PAS_chr3_0264_peptide [cytoplasm] -> PAS_chr3_0264_peptide [mitochondrion]

3620. export PAS_chr3_0264 subunit from m
   PAS_chr3_0264_subunit [mitochondrion] -> PAS_chr3_0264_subunit [cytoplasm]

3621. PAS_chr3_0271_Post_translation_PSTA_sec_BIP_NEFS_complex
   14 H2O [cytoplasm] + 14 ATP [cytoplasm] + PAS_chr3_0271_translocate_3 [cytoplasm] -> 14 H+ [cytoplasm] + 14 Phosphate [cytoplasm] + 14 ADP [cytoplasm] + PAS_chr3_0271 [endoplasmic reticulum]

3622. PAS_chr3_0271_Signal peptidase
   H2O [cytoplasm] + PAS_chr3_0271_translocate_3 [cytoplasm] -> PAS_chr3_0271 [endoplasmic reticulum] + PAS_chr3_0271_sp [endoplasmic reticulum]

3623. PAS_chr3_0271_export sp to cytosol
   PAS_chr3_0271_sp [endoplasmic reticulum] -> PAS_chr3_0271_sp [cytoplasm]

3624. PAS_chr3_0271_ERADM_sec_Sbh1p_Sss1p_Ssh1p_Cdc48p_Ubx2p_Ufd1p_Npl4p_complex
   8 Ubiquitin_for_Transfer [cytoplasm] + PAS_chr3_0271_misf_G5 [endoplasmic reticulum] -> 8 Ubiquitin [cytoplasm] + PAS_chr3_0271_misf_G6 [cytoplasm]

3625. PAS_chr3_0271_COPII_common_ERGLA_Sec12p_Sar1p_Sec23p_Sec24p_Erv29p COPII formation
   PAS_chr3_0271_COP_coated [endoplasmic reticulum] -> PAS_chr3_0271_COP_coated [cytoplasm]

3626. PAS_chr3_0271_COPII_common_ERGLA_Ypt1p_Uso1p_bug1p_Bet3p_Bet5p_Trs20p_Trs23p_Trs31p_Trs33p COPII fusion
   H2O [cytoplasm] + GTP [cytoplasm] + PAS_chr3_0271_COP_coated [cytoplasm] -> H+ [cytoplasm] + Phosphate [cytoplasm] + GDP [cytoplasm] + PAS_chr3_0271 [Golgi]

3627. PAS chr3 0271 mature GLER COPI formation Arf1p Gea2p Rer1p Erd2p Cop1p Sec26p Sec27p Sec21p Ret2p Sec28p Ret3p
   2 H2O [cytoplasm] + 2 GTP [cytoplasm] + PAS_chr3_0271_mature [Golgi] -> 2 H+ [cytoplasm] + 2 Phosphate [cytoplasm] + 2 GDP [cytoplasm] + PAS_chr3_0271_mature_COPI_G1 [cytoplasm]

3628. PAS chr3 0271 mature GLER COPI uncoating and fission Rer1p Ret2p Cop1p Sec27p Sec21p Bet1p
   PAS_chr3_0271_mature_COPI_G1 [cytoplasm] -> PAS_chr3_0271_mature [endoplasmic reticulum]

3629. PAS_chr3_0271_mature_GLER3_final demand
   PAS_chr3_0271_mature [endoplasmic reticulum] -> PAS_chr3_0271_folding [endoplasmic reticulum membrane]

3630. LPEAT_PP_no_1_fwd_complex_formation
   PAS_chr3_0271_folding [endoplasmic reticulum membrane] -> LPEAT_PP_no_1_fwd_complex [cytoplasm]

3631. AGAT_PP_no_2_fwd_complex_formation
   PAS_chr3_0271_folding [endoplasmic reticulum membrane] -> AGAT_PP_no_2_fwd_complex [cytoplasm]

3632. LPCAT_PP_no_1_fwd_complex_formation
   PAS_chr3_0271_folding [endoplasmic reticulum membrane] -> LPCAT_PP_no_1_fwd_complex [cytoplasm]

3633. PAS_chr3_0282_Post_translation_PSTA_sec_BIP_NEFS_complex
   17 H2O [cytoplasm] + 17 ATP [cytoplasm] + PAS_chr3_0282_translocate_3 [cytoplasm] -> 17 H+ [cytoplasm] + 17 Phosphate [cytoplasm] + 17 ADP [cytoplasm] + PAS_chr3_0282 [endoplasmic reticulum]

3634. PAS_chr3_0282_Signal peptidase
   H2O [cytoplasm] + PAS_chr3_0282_translocate_3 [cytoplasm] -> PAS_chr3_0282 [endoplasmic reticulum] + PAS_chr3_0282_sp [endoplasmic reticulum]

3635. PAS_chr3_0282_export sp to cytosol
   PAS_chr3_0282_sp [endoplasmic reticulum] -> PAS_chr3_0282_sp [cytoplasm]

3636. PAS_chr3_0282_Survaliancecplx formation of misfoled protein_Yos9p_Hrd1p_Hrd3p
   8 Ubiquitin_for_Transfer [cytoplasm] + PAS_chr3_0282_misf_G5 [endoplasmic reticulum] -> 8 Ubiquitin [cytoplasm] + PAS_chr3_0282_misf_G6 [cytoplasm]

3637. PAS_chr3_0282_COPII_common_ERGLA_Sec12p_Sar1p_Sec23p_Sec24p_Erv29p COPII formation
   PAS_chr3_0282_COP_coated [endoplasmic reticulum] -> PAS_chr3_0282_COP_coated [cytoplasm]

3638. PAS_chr3_0282_COPII_common_ERGLA_Ypt1p_Uso1p_bug1p_Bet3p_Bet5p_Trs20p_Trs23p_Trs31p_Trs33p COPII fusion
   H2O [cytoplasm] + GTP [cytoplasm] + PAS_chr3_0282_COP_coated [cytoplasm] -> H+ [cytoplasm] + Phosphate [cytoplasm] + GDP [cytoplasm] + PAS_chr3_0282 [Golgi]

3639. PAS chr3 0282 mature LDSV Arf1p Sec3p Sec5p Sec6p Sec8p Sec10p Sec15p Exo70p Exo84p Sec4p Chc1p Clc1p
   H2O [cytoplasm] + GTP [cytoplasm] + PAS_chr3_0282_mature [Golgi] -> H+ [cytoplasm] + Phosphate [cytoplasm] + GDP [cytoplasm] + PAS_chr3_0282_folding [cell envelope]

3640. UREAt_no_3_fwd_complex_formation
   PAS_chr3_0282_folding [cell envelope] -> UREAt_no_3_fwd_complex [cytoplasm]

3641. PAS_chr3_0291_Post_translation_PSTB_sec_Get1_Get2_complex
   PAS_chr3_0291_translocate_2 [cytoplasm] -> PAS_chr3_0291 [endoplasmic reticulum]

3642. PAS_chr3_0291_GPI_G6_Survaliancecplx formation of misfoled protein_Yos9p_Hrd1p_Hrd3p
   8 Ubiquitin_for_Transfer [cytoplasm] + PAS_chr3_0291_GPI_G6_misf_G5 [endoplasmic reticulum] -> 8 Ubiquitin [cytoplasm] + PAS_chr3_0291_GPI_G6_misf_G6 [cytoplasm]

3643. PAS_chr3_0291_GPI_G6_COPII_GPI_ERGLB_Sec13p_Sec31p_Sec16p_Sed4p_Sec5p_Sec17p COPII formation
   PAS_chr3_0291_GPI_G6_GPI_G1_COP [endoplasmic reticulum] -> PAS_chr3_0291_GPI_G6_GPI_G2_COP [cytoplasm]

3644. PAS_chr3_0291_GPI_G6_COPII_GPI_ERGLB_Ypt1p_Uso1p_Bet3p_Bet5p_Trs20p_Trs23p_Trs31p_Trs33p_complex COPII fusion
   H2O [cytoplasm] + GTP [cytoplasm] + PAS_chr3_0291_GPI_G6_GPI_G2_COP [cytoplasm] -> H+ [cytoplasm] + Phosphate [cytoplasm] + GDP [cytoplasm] + PAS_chr3_0291_GPI_G6 [Golgi]

3645. PAS chr3 0291 GPI G6 mature transportFromGolgiToOthercompartment
   PAS_chr3_0291_GPI_G6_mature [Golgi] -> PAS_chr3_0291_folding [mitochondrion]

3646. Coq1_no_1_fwd_complex_formation
   PAS_chr3_0291_folding [mitochondrion] -> Coq1_no_1_fwd_complex [cytoplasm]

3647. HBZOPT6m_no_1_fwd_complex_formation
   PAS_chr3_0291_folding [mitochondrion] -> HBZOPT6m_no_1_fwd_complex [cytoplasm]

3648. Importing PAS_chr3_0295 into vm
   PAS_chr3_0295_peptide [cytoplasm] -> PAS_chr3_0295_peptide [vacuolar membrane]

3649. export PAS_chr3_0295 subunit from vm
   PAS_chr3_0295_subunit [vacuolar membrane] -> PAS_chr3_0295_subunit [cytoplasm]

3650. PAS_chr3_0305_Post_translation_PSTA_sec_BIP_NEFS_complex
   8 H2O [cytoplasm] + 8 ATP [cytoplasm] + PAS_chr3_0305_translocate_3 [cytoplasm] -> 8 H+ [cytoplasm] + 8 Phosphate [cytoplasm] + 8 ADP [cytoplasm] + PAS_chr3_0305 [endoplasmic reticulum]

3651. PAS_chr3_0305_Signal peptidase
   H2O [cytoplasm] + PAS_chr3_0305_translocate_3 [cytoplasm] -> PAS_chr3_0305 [endoplasmic reticulum] + PAS_chr3_0305_sp [endoplasmic reticulum]

3652. PAS_chr3_0305_export sp to cytosol
   PAS_chr3_0305_sp [endoplasmic reticulum] -> PAS_chr3_0305_sp [cytoplasm]

3653. PAS_chr3_0305_Survaliancecplx formation of misfoled protein_Yos9p_Hrd1p_Hrd3p
   8 Ubiquitin_for_Transfer [cytoplasm] + PAS_chr3_0305_misf_G5 [endoplasmic reticulum] -> 8 Ubiquitin [cytoplasm] + PAS_chr3_0305_misf_G6 [cytoplasm]

3654. PAS_chr3_0305_COPII_common_ERGLA_Sec12p_Sar1p_Sec23p_Sec24p_Erv29p COPII formation
   PAS_chr3_0305_COP_coated [endoplasmic reticulum] -> PAS_chr3_0305_COP_coated [cytoplasm]

3655. PAS_chr3_0305_COPII_common_ERGLA_Ypt1p_Uso1p_Bet3p_Bet5p_Trs20p_Trs23p_Trs31p_Trs33p COPII fusion
   H2O [cytoplasm] + GTP [cytoplasm] + PAS_chr3_0305_COP_coated [cytoplasm] -> H+ [cytoplasm] + Phosphate [cytoplasm] + GDP [cytoplasm] + PAS_chr3_0305 [Golgi]

3656. PAS chr3 0305 mature GLER COPI formation Arf1p Gea2p Rer1p Erd2p Cop1p Sec26p Sec27p Sec21p Ret2p Sec28p Ret3p
   2 H2O [cytoplasm] + 2 GTP [cytoplasm] + PAS_chr3_0305_mature [Golgi] -> 2 H+ [cytoplasm] + 2 Phosphate [cytoplasm] + 2 GDP [cytoplasm] + PAS_chr3_0305_mature_COPI_G1 [cytoplasm]

3657. PAS chr3 0305 mature GLER COPI uncoating and fission Rer1p Ret2p Cop1p Sec27p Sec21p Bet1p
   PAS_chr3_0305_mature_COPI_G1 [cytoplasm] -> PAS_chr3_0305_mature [endoplasmic reticulum]

3658. PAS_chr3_0306_Post_translation_PSTA_sec_BIP_NEFS_complex
   15 H2O [cytoplasm] + 15 ATP [cytoplasm] + PAS_chr3_0306_translocate_3 [cytoplasm] -> 15 H+ [cytoplasm] + 15 Phosphate [cytoplasm] + 15 ADP [cytoplasm] + PAS_chr3_0306 [endoplasmic reticulum]

3659. PAS_chr3_0306_Signal peptidase
   H2O [cytoplasm] + PAS_chr3_0306_translocate_3 [cytoplasm] -> PAS_chr3_0306 [endoplasmic reticulum] + PAS_chr3_0306_sp [endoplasmic reticulum]

3660. PAS_chr3_0306_export sp to cytosol
   PAS_chr3_0306_sp [endoplasmic reticulum] -> PAS_chr3_0306_sp [cytoplasm]

3661. PAS_chr3_0306_GPI_G6_Survaliancecplx formation of misfoled protein_Yos9p_Hrd1p_Hrd3p
   8 Ubiquitin_for_Transfer [cytoplasm] + PAS_chr3_0306_GPI_G6_misf_G5 [endoplasmic reticulum] -> 8 Ubiquitin [cytoplasm] + PAS_chr3_0306_GPI_G6_misf_G6 [cytoplasm]

3662. PAS_chr3_0306_GPI_G6_COPII_GPI_ERGLB_Sec13p_Sec31p_Sec16p_Sed4p_Sec5p_Sec17p COPII formation
   PAS_chr3_0306_GPI_G6_GPI_G1_COP [endoplasmic reticulum] -> PAS_chr3_0306_GPI_G6_GPI_G2_COP [cytoplasm]

3663. PAS_chr3_0306_GPI_G6_COPII_GPI_ERGLB_Ypt1p_Uso1p_Bet3p_Bet5p_Trs20p_Trs23p_Trs31p_Trs33p_complex COPII fusion
   H2O [cytoplasm] + GTP [cytoplasm] + PAS_chr3_0306_GPI_G6_GPI_G2_COP [cytoplasm] -> H+ [cytoplasm] + Phosphate [cytoplasm] + GDP [cytoplasm] + PAS_chr3_0306_GPI_G6 [Golgi]

3664. PAS chr3 0306 GPI G6 mature HDSVI Arf1p Pep12p Swa2p Chc1p Clc1p Apl4p Apl2p Apm1p Aps1p
   H2O [cytoplasm] + GTP [cytoplasm] + PAS_chr3_0306_GPI_G6_mature [Golgi] -> H+ [cytoplasm] + Phosphate [cytoplasm] + GDP [cytoplasm] + PAS_chr3_0306_GPI_G6_mature [cell envelope]

3665. PAS chr3 0306 GPI G6 mature HDSVII Vps1p Chc1p Clc1p
   H2O [cytoplasm] + GTP [cytoplasm] + PAS_chr3_0306_GPI_G6_mature [cell envelope] -> H+ [cytoplasm] + Phosphate [cytoplasm] + GDP [cytoplasm] + PAS_chr3_0306_folding [extracellular]

3666. 13GS_no_1_fwd_complex_formation
   PAS_chr3_0306_folding [extracellular] -> 13GS_no_1_fwd_complex [cytoplasm]

3667. PAS_chr3_0317_Post_translation_PSTA_sec_BIP_NEFS_complex
   11 H2O [cytoplasm] + 11 ATP [cytoplasm] + PAS_chr3_0317_translocate_3 [cytoplasm] -> 11 H+ [cytoplasm] + 11 Phosphate [cytoplasm] + 11 ADP [cytoplasm] + PAS_chr3_0317 [endoplasmic reticulum]

3668. PAS_chr3_0317_Signal peptidase
   H2O [cytoplasm] + PAS_chr3_0317_translocate_3 [cytoplasm] -> PAS_chr3_0317 [endoplasmic reticulum] + PAS_chr3_0317_sp [endoplasmic reticulum]

3669. PAS_chr3_0317_export sp to cytosol
   PAS_chr3_0317_sp [endoplasmic reticulum] -> PAS_chr3_0317_sp [cytoplasm]

3670. PAS_chr3_0317_OG_M1_Survaliancecplx formation of misfoled protein_Yos9p_Hrd1p_Hrd3p
   8 Ubiquitin_for_Transfer [cytoplasm] + PAS_chr3_0317_OG_M1_misf_G5 [endoplasmic reticulum] -> 8 Ubiquitin [cytoplasm] + PAS_chr3_0317_OG_M1_misf_G6 [cytoplasm]

3671. PAS chr3 0317 OG M1 ERAD sec Dsk2p Rad23p Png1p Uba1p complex
   PAS_chr3_0317_OG_M1_misf_G6 [cytoplasm] -> 2 D-Mannose [endoplasmic reticulum] + PAS_chr3_0317_misfolding [cytoplasm]

3672. PAS_chr3_0317_OG_M1_COPII_common_ERGLA_Sec12p_Sar1p_Sec23p_Sec24p_Erv29p COPII formation
   PAS_chr3_0317_OG_M1_COP_coated [endoplasmic reticulum] -> PAS_chr3_0317_OG_M1_COP_coated [cytoplasm]

3673. PAS_chr3_0317_OG_M1_COPII_common_ERGLA_Ypt1p_Uso1p_Bet3p_Bet5p_Trs20p_Trs23p_Trs31p_Trs33p COPII fusion
   H2O [cytoplasm] + GTP [cytoplasm] + PAS_chr3_0317_OG_M1_COP_coated [cytoplasm] -> H+ [cytoplasm] + Phosphate [cytoplasm] + GDP [cytoplasm] + PAS_chr3_0317_OG_M1 [Golgi]

3674. PAS chr3 0317 OG M1 GOG G1 mature GLER COPI formation Arf1p Gea2p Rer1p Erd2p Cop1p Sec26p Sec27p Sec21p Ret2p Sec28p Ret3p
   2 H2O [cytoplasm] + 2 GTP [cytoplasm] + PAS_chr3_0317_OG_M1_GOG_G1_mature [Golgi] -> 2 H+ [cytoplasm] + 2 Phosphate [cytoplasm] + 2 GDP [cytoplasm] + PAS_chr3_0317_OG_M1_GOG_G1_mature_COPI_G1 [cytoplasm]

3675. PAS chr3 0317 OG M1 GOG G1 mature GLER COPI uncoating and fission Rer1p Ret2p Cop1p Sec27p Sec21p Bet1p
   PAS_chr3_0317_OG_M1_GOG_G1_mature_COPI_G1 [cytoplasm] -> PAS_chr3_0317_mature [endoplasmic reticulum]

3676. PAS_chr3_0357 Signal peptidase
   H2O [cytoplasm] + PAS_chr3_0357_translocate_3 [cytoplasm] -> PAS_chr3_0357 [endoplasmic reticulum] + PAS_chr3_0357_sp [endoplasmic reticulum]

3677. PAS_chr3_0357_export sp to cytosol
   PAS_chr3_0357_sp [endoplasmic reticulum] -> PAS_chr3_0357_sp [cytoplasm]

3678. PAS_chr3_0357_M9_Survaliancecplx formation of misfoled protein_Yos9p_Hrd1p_Hrd3p
   8 Ubiquitin_for_Transfer [cytoplasm] + PAS_chr3_0357_M9_misf_G5 [endoplasmic reticulum] -> 8 Ubiquitin [cytoplasm] + PAS_chr3_0357_M9_misf_G6 [cytoplasm]

3679. PAS chr3 0357 M9 ERAD sec Dsk2p Rad23p Png1p Uba1p complex
   PAS_chr3_0357_M9_misf_G6 [cytoplasm] -> 4 N-Acetyl-D-glucosamine 1-phosphate [cytoplasm] + 14 D-Mannose [endoplasmic reticulum] + PAS_chr3_0357_misfolding [cytoplasm]

3680. PAS_chr3_0357_M8_COPII_common_ERGLA_Sec12p_Sar1p_Sec23p_Sec24p_Erv29p COPII formation
   PAS_chr3_0357_M8_COP_coated [endoplasmic reticulum] -> PAS_chr3_0357_M8_COP_coated [cytoplasm]

3681. PAS_chr3_0357_M8_COPII_common_ERGLA_Ypt1p_Uso1p_bug1p_Bet3p_Bet5p_Trs20p_Trs23p_Trs31p_Trs33p COPII fusion
   H2O [cytoplasm] + GTP [cytoplasm] + PAS_chr3_0357_M8_COP_coated [cytoplasm] -> H+ [cytoplasm] + Phosphate [cytoplasm] + GDP [cytoplasm] + PAS_chr3_0357_M8 [Golgi]

3682. PAS chr3 0357 M8 GNG G4 mature transportFromGolgiToOthercompartment
   PAS_chr3_0357_M8_GNG_G4_mature [Golgi] -> PAS_chr3_0357_folding [Golgi membrane]

3683. GLCCERS16d4_no_1_fwd_complex_formation
   PAS_chr3_0357_folding [Golgi membrane] -> GLCCERS16d4_no_1_fwd_complex [cytoplasm]

3684. GLCCERS16d8_no_1_fwd_complex_formation
   PAS_chr3_0357_folding [Golgi membrane] -> GLCCERS16d8_no_1_fwd_complex [cytoplasm]

3685. GLCCERS16m9_no_1_fwd_complex_formation
   PAS_chr3_0357_folding [Golgi membrane] -> GLCCERS16m9_no_1_fwd_complex [cytoplasm]

3686. GLCCERS18_no_1_fwd_complex_formation
   PAS_chr3_0357_folding [Golgi membrane] -> GLCCERS18_no_1_fwd_complex [cytoplasm]

3687. GLCCERS18d4_no_1_fwd_complex_formation
   PAS_chr3_0357_folding [Golgi membrane] -> GLCCERS18d4_no_1_fwd_complex [cytoplasm]

3688. GLCCERS18d8_no_1_fwd_complex_formation
   PAS_chr3_0357_folding [Golgi membrane] -> GLCCERS18d8_no_1_fwd_complex [cytoplasm]

3689. GLCCERS18m9_no_1_fwd_complex_formation
   PAS_chr3_0357_folding [Golgi membrane] -> GLCCERS18m9_no_1_fwd_complex [cytoplasm]

3690. Importing PAS_chr3_0365 into m
   PAS_chr3_0365_peptide [cytoplasm] -> PAS_chr3_0365_peptide [mitochondrion]

3691. export PAS_chr3_0365 subunit from m
   PAS_chr3_0365_subunit [mitochondrion] -> PAS_chr3_0365_subunit [cytoplasm]

3692. PAS_chr3_0368_Post_translation_PSTA_sec_BIP_NEFS_complex
   30 H2O [cytoplasm] + 30 ATP [cytoplasm] + PAS_chr3_0368_translocate_3 [cytoplasm] -> 30 H+ [cytoplasm] + 30 Phosphate [cytoplasm] + 30 ADP [cytoplasm] + PAS_chr3_0368 [endoplasmic reticulum]

3693. PAS_chr3_0368_Signal peptidase
   H2O [cytoplasm] + PAS_chr3_0368_translocate_3 [cytoplasm] -> PAS_chr3_0368 [endoplasmic reticulum] + PAS_chr3_0368_sp [endoplasmic reticulum]

3694. PAS_chr3_0368_export sp to cytosol
   PAS_chr3_0368_sp [endoplasmic reticulum] -> PAS_chr3_0368_sp [cytoplasm]

3695. PAS chr3 0368 OG M1 M9 ERADM sec Sbh1p Sss1p Ssh1p Cdc48p Ubx2p Ufd1p Npl4p complex
   8 Ubiquitin_for_Transfer [cytoplasm] + PAS_chr3_0368_OG_M1_M9_misf_G5 [endoplasmic reticulum] -> 8 Ubiquitin [cytoplasm] + PAS_chr3_0368_OG_M1_M9_misf_G6 [cytoplasm]

3696. PAS chr3 0368 OG M1 M9 ERAD sec Dsk2p Rad23p Png1p Uba1p complex
   PAS_chr3_0368_OG_M1_M9_misf_G6 [cytoplasm] -> 4 N-Acetyl-D-glucosamine 1-phosphate [cytoplasm] + 15 D-Mannose [endoplasmic reticulum] + PAS_chr3_0368_misfolding [cytoplasm]

3697. PAS_chr3_0368_OG_M1_M8_COPII_common_ERGLA_Sec12p_Sar1p_Sec23p_Sec24p_Erv29p COPII formation
   PAS_chr3_0368_OG_M1_M8_COP_coated [endoplasmic reticulum] -> PAS_chr3_0368_OG_M1_M8_COP_coated [cytoplasm]

3698. PAS_chr3_0368_OG_M1_M8_COPII_common_ERGLA_Ypt1p_Uso1p_bug1p_Bet3p_Bet5p_Trs20p_Trs23p_Trs31p_Trs33p COPII fusion
   H2O [cytoplasm] + GTP [cytoplasm] + PAS_chr3_0368_OG_M1_M8_COP_coated [cytoplasm] -> H+ [cytoplasm] + Phosphate [cytoplasm] + GDP [cytoplasm] + PAS_chr3_0368_OG_M1_M8 [Golgi]

3699. PAS chr3 0368 OG M1 M8 GNG G4 GOG G1 mature GLER COPI formation Arf1p Gea2p Rer1p Erd2p Cop1p Sec26p Sec27p Sec21p Ret2p Sec28p Ret3p
   2 H2O [cytoplasm] + 2 GTP [cytoplasm] + PAS_chr3_0368_OG_M1_M8_GNG_G4_GOG_G1_mature [Golgi] -> 2 H+ [cytoplasm] + 2 Phosphate [cytoplasm] + 2 GDP [cytoplasm] + PAS_chr3_0368_OG_M1_M8_GNG_G4_GOG_G1_mature_COPI_G1 [cytoplasm]

3700. PAS chr3 0368 OG M1 M8 GNG G4 GOG G1 mature GLER COPI uncoating and fission Rer1p Ret2p Cop1p Sec27p Sec21p Bet1p
   PAS_chr3_0368_OG_M1_M8_GNG_G4_GOG_G1_mature_COPI_G1 [cytoplasm] -> PAS_chr3_0368_mature [endoplasmic reticulum]

3701. PAS_chr3_0368_OG_M1_M8_GNG_G4_GOG_G1_mature_GLER3_final demand
   PAS_chr3_0368_mature [endoplasmic reticulum] -> PAS_chr3_0368_folding [endoplasmic reticulum membrane]

3702. NTP1er_no_3_fwd_complex_formation
   PAS_chr3_0368_folding [endoplasmic reticulum membrane] -> NTP1er_no_3_fwd_complex [cytoplasm]

3703. PAS_chr3_0369_Post_translation_PSTA_sec_BIP_NEFS_complex
   13 H2O [cytoplasm] + 13 ATP [cytoplasm] + PAS_chr3_0369_translocate_3 [cytoplasm] -> 13 H+ [cytoplasm] + 13 Phosphate [cytoplasm] + 13 ADP [cytoplasm] + PAS_chr3_0369 [endoplasmic reticulum]

3704. PAS_chr3_0369_Signal peptidase
   H2O [cytoplasm] + PAS_chr3_0369_translocate_3 [cytoplasm] -> PAS_chr3_0369 [endoplasmic reticulum] + PAS_chr3_0369_sp [endoplasmic reticulum]

3705. PAS_chr3_0369_export sp to cytosol
   PAS_chr3_0369_sp [endoplasmic reticulum] -> PAS_chr3_0369_sp [cytoplasm]

3706. PAS chr3 0369 GPI G6 ERADM sec Sbh1p Sss1p Ssh1p Cdc48p Ubx2p Ufd1p Npl4p complex
   8 Ubiquitin_for_Transfer [cytoplasm] + PAS_chr3_0369_GPI_G6_misf_G5 [endoplasmic reticulum] -> 8 Ubiquitin [cytoplasm] + PAS_chr3_0369_GPI_G6_misf_G6 [cytoplasm]

3707. PAS_chr3_0369_GPI_G6_COPII_GPI_ERGLB_Sec13p_Sec31p_Sec16p_Sed4p_Sec5p_Sec17p COPII formation
   PAS_chr3_0369_GPI_G6_GPI_G1_COP [endoplasmic reticulum] -> PAS_chr3_0369_GPI_G6_GPI_G2_COP [cytoplasm]

3708. PAS_chr3_0369_GPI_G6_COPII_GPI_ERGLB_Ypt1p_Uso1p_Bet3p_Bet5p_Trs20p_Trs23p_Trs31p_Trs33p_complex COPII fusion
   H2O [cytoplasm] + GTP [cytoplasm] + PAS_chr3_0369_GPI_G6_GPI_G2_COP [cytoplasm] -> H+ [cytoplasm] + Phosphate [cytoplasm] + GDP [cytoplasm] + PAS_chr3_0369_GPI_G6 [Golgi]

3709. PAS chr3 0369 GPI G6 mature GLER COPI formation Arf1p Gea2p Rer1p Erd2p Cop1p Sec26p Sec27p Sec21p Ret2p Sec28p Ret3p
   2 H2O [cytoplasm] + 2 GTP [cytoplasm] + PAS_chr3_0369_GPI_G6_mature [Golgi] -> 2 H+ [cytoplasm] + 2 Phosphate [cytoplasm] + 2 GDP [cytoplasm] + PAS_chr3_0369_GPI_G6_mature_COPI_G1 [cytoplasm]

3710. PAS chr3 0369 GPI G6 mature GLER COPI uncoating and fission Rer1p Ret2p Cop1p Sec27p Sec21p Bet1p
   PAS_chr3_0369_GPI_G6_mature_COPI_G1 [cytoplasm] -> PAS_chr3_0369_mature [endoplasmic reticulum]

3711. PAS_chr3_0369_GPI_G6_mature_GLER3_final demand
   PAS_chr3_0369_mature [endoplasmic reticulum] -> PAS_chr3_0369_folding [endoplasmic reticulum membrane]

3712. GPIAT_no_1_fwd_complex_formation
   PAS_chr3_0369_folding [endoplasmic reticulum membrane] -> GPIAT_no_1_fwd_complex [cytoplasm]

3713. GPIAT_no_1_rvs_complex_formation
   PAS_chr3_0369_folding [endoplasmic reticulum membrane] -> GPIAT_no_1_rvs_complex [cytoplasm]

3714. PAS_chr3_0371_Post_translation_PSTA_sec_BIP_NEFS_complex
   10 H2O [cytoplasm] + 10 ATP [cytoplasm] + PAS_chr3_0371_translocate_3 [cytoplasm] -> 10 H+ [cytoplasm] + 10 Phosphate [cytoplasm] + 10 ADP [cytoplasm] + PAS_chr3_0371 [endoplasmic reticulum]

3715. PAS_chr3_0371_Signal peptidase
   H2O [cytoplasm] + PAS_chr3_0371_translocate_3 [cytoplasm] -> PAS_chr3_0371 [endoplasmic reticulum] + PAS_chr3_0371_sp [endoplasmic reticulum]

3716. PAS_chr3_0371_export sp to cytosol
   PAS_chr3_0371_sp [endoplasmic reticulum] -> PAS_chr3_0371_sp [cytoplasm]

3717. PAS_chr3_0371_M9_Survaliancecplx formation of misfoled protein_Yos9p_Hrd1p_Hrd3p
   8 Ubiquitin_for_Transfer [cytoplasm] + PAS_chr3_0371_M9_misf_G5 [endoplasmic reticulum] -> 8 Ubiquitin [cytoplasm] + PAS_chr3_0371_M9_misf_G6 [cytoplasm]

3718. PAS chr3 0371 M9 ERAD sec Dsk2p Rad23p Png1p Uba1p complex
   PAS_chr3_0371_M9_misf_G6 [cytoplasm] -> 2 N-Acetyl-D-glucosamine 1-phosphate [cytoplasm] + 7 D-Mannose [endoplasmic reticulum] + PAS_chr3_0371_misfolding [cytoplasm]

3719. PAS_chr3_0371_M8_COPII_common_ERGLA_Sec12p_Sar1p_Sec23p_Sec24p_Erv29p COPII formation
   PAS_chr3_0371_M8_COP_coated [endoplasmic reticulum] -> PAS_chr3_0371_M8_COP_coated [cytoplasm]

3720. PAS_chr3_0371_M8_COPII_common_ERGLA_Ypt1p_Uso1p_Bet3p_Bet5p_Trs20p_Trs23p_Trs31p_Trs33p COPII fusion
   H2O [cytoplasm] + GTP [cytoplasm] + PAS_chr3_0371_M8_COP_coated [cytoplasm] -> H+ [cytoplasm] + Phosphate [cytoplasm] + GDP [cytoplasm] + PAS_chr3_0371_M8 [Golgi]

3721. PAS chr3 0371 M8 GNG G4 mature GLER COPI formation Arf1p Gea2p Rer1p Erd2p Cop1p Sec26p Sec27p Sec21p Ret2p Sec28p Ret3p
   2 H2O [cytoplasm] + 2 GTP [cytoplasm] + PAS_chr3_0371_M8_GNG_G4_mature [Golgi] -> 2 H+ [cytoplasm] + 2 Phosphate [cytoplasm] + 2 GDP [cytoplasm] + PAS_chr3_0371_M8_GNG_G4_mature_COPI_G1 [cytoplasm]

3722. PAS chr3 0371 M8 GNG G4 mature GLER COPI uncoating and fission Rer1p Ret2p Cop1p Sec27p Sec21p Bet1p
   PAS_chr3_0371_M8_GNG_G4_mature_COPI_G1 [cytoplasm] -> PAS_chr3_0371_mature [endoplasmic reticulum]

3723. PAS_chr3_0386_Post_translation_PSTA_sec_BIP_NEFS_complex
   10 H2O [cytoplasm] + 10 ATP [cytoplasm] + PAS_chr3_0386_translocate_3 [cytoplasm] -> 10 H+ [cytoplasm] + 10 Phosphate [cytoplasm] + 10 ADP [cytoplasm] + PAS_chr3_0386 [endoplasmic reticulum]

3724. PAS_chr3_0386_Signal peptidase
   H2O [cytoplasm] + PAS_chr3_0386_translocate_3 [cytoplasm] -> PAS_chr3_0386 [endoplasmic reticulum] + PAS_chr3_0386_sp [endoplasmic reticulum]

3725. PAS_chr3_0386_export sp to cytosol
   PAS_chr3_0386_sp [endoplasmic reticulum] -> PAS_chr3_0386_sp [cytoplasm]

3726. PAS_chr3_0386_ERADM_sec_Sbh1p_Sss1p_Ssh1p_Cdc48p_Ubx2p_Ufd1p_Npl4p_complex
   8 Ubiquitin_for_Transfer [cytoplasm] + PAS_chr3_0386_misf_G5 [endoplasmic reticulum] -> 8 Ubiquitin [cytoplasm] + PAS_chr3_0386_misf_G6 [cytoplasm]

3727. PAS_chr3_0386_COPII_common_ERGLA_Sec12p_Sar1p_Sec23p_Sec24p_Erv29p COPII formation
   PAS_chr3_0386_COP_coated [endoplasmic reticulum] -> PAS_chr3_0386_COP_coated [cytoplasm]

3728. PAS_chr3_0386_COPII_common_ERGLA_Ypt1p_Uso1p_bug1p_Bet3p_Bet5p_Trs20p_Trs23p_Trs31p_Trs33p COPII fusion
   H2O [cytoplasm] + GTP [cytoplasm] + PAS_chr3_0386_COP_coated [cytoplasm] -> H+ [cytoplasm] + Phosphate [cytoplasm] + GDP [cytoplasm] + PAS_chr3_0386 [Golgi]

3729. PAS chr3 0386 mature GLER COPI formation Arf1p Gea2p Rer1p Erd2p Cop1p Sec26p Sec27p Sec21p Ret2p Sec28p Ret3p
   2 H2O [cytoplasm] + 2 GTP [cytoplasm] + PAS_chr3_0386_mature [Golgi] -> 2 H+ [cytoplasm] + 2 Phosphate [cytoplasm] + 2 GDP [cytoplasm] + PAS_chr3_0386_mature_COPI_G1 [cytoplasm]

3730. PAS chr3 0386 mature GLER COPI uncoating and fission Rer1p Ret2p Cop1p Sec27p Sec21p Bet1p
   PAS_chr3_0386_mature_COPI_G1 [cytoplasm] -> PAS_chr3_0386_mature [endoplasmic reticulum]

3731. PAS_chr3_0386_mature_GLER3_final demand
   PAS_chr3_0386_mature [endoplasmic reticulum] -> PAS_chr3_0386_folding [endoplasmic reticulum membrane]

3732. BMTer_no_5_fwd_complex_formation
   PAS_chr3_0386_folding [endoplasmic reticulum membrane] -> BMTer_no_5_fwd_complex [cytoplasm]

3733. GPIMTer_no_5_fwd_complex_formation
   PAS_chr3_0386_folding [endoplasmic reticulum membrane] -> GPIMTer_no_5_fwd_complex [cytoplasm]

3734. H5MTer_no_5_fwd_complex_formation
   PAS_chr3_0386_folding [endoplasmic reticulum membrane] -> H5MTer_no_5_fwd_complex [cytoplasm]

3735. H6MTer_no_5_fwd_complex_formation
   PAS_chr3_0386_folding [endoplasmic reticulum membrane] -> H6MTer_no_5_fwd_complex [cytoplasm]

3736. H6MTer_no_5_rvs_complex_formation
   PAS_chr3_0386_folding [endoplasmic reticulum membrane] -> H6MTer_no_5_rvs_complex [cytoplasm]

3737. Importing PAS_chr3_0402 into m
   PAS_chr3_0402_peptide [cytoplasm] -> PAS_chr3_0402_peptide [mitochondrion]

3738. export PAS_chr3_0402 subunit from m
   PAS_chr3_0402_subunit [mitochondrion] -> PAS_chr3_0402_subunit [cytoplasm]

3739. Importing PAS_chr3_0408 into m
   PAS_chr3_0408_peptide [cytoplasm] -> PAS_chr3_0408_peptide [mitochondrion]

3740. export PAS_chr3_0408 subunit from m
   PAS_chr3_0408_subunit [mitochondrion] -> PAS_chr3_0408_subunit [cytoplasm]

3741. PAS_chr3_0409_Post_translation_PSTA_sec_BIP_NEFS_complex
   22 H2O [cytoplasm] + 22 ATP [cytoplasm] + PAS_chr3_0409_translocate_3 [cytoplasm] -> 22 H+ [cytoplasm] + 22 Phosphate [cytoplasm] + 22 ADP [cytoplasm] + PAS_chr3_0409 [endoplasmic reticulum]

3742. PAS_chr3_0409_Signal peptidase
   H2O [cytoplasm] + PAS_chr3_0409_translocate_3 [cytoplasm] -> PAS_chr3_0409 [endoplasmic reticulum] + PAS_chr3_0409_sp [endoplasmic reticulum]

3743. PAS_chr3_0409_export sp to cytosol
   PAS_chr3_0409_sp [endoplasmic reticulum] -> PAS_chr3_0409_sp [cytoplasm]

3744. PAS_chr3_0409_OG_M1_Survaliancecplx formation of misfoled protein_Yos9p_Hrd1p_Hrd3p
   8 Ubiquitin_for_Transfer [cytoplasm] + PAS_chr3_0409_OG_M1_misf_G5 [endoplasmic reticulum] -> 8 Ubiquitin [cytoplasm] + PAS_chr3_0409_OG_M1_misf_G6 [cytoplasm]

3745. PAS chr3 0409 OG M1 ERAD sec Dsk2p Rad23p Png1p Uba1p complex
   PAS_chr3_0409_OG_M1_misf_G6 [cytoplasm] -> 2 D-Mannose [endoplasmic reticulum] + PAS_chr3_0409_misfolding [cytoplasm]

3746. PAS_chr3_0409_OG_M1_COPII_common_ERGLA_Sec12p_Sar1p_Sec23p_Sec24p_Erv29p COPII formation
   PAS_chr3_0409_OG_M1_COP_coated [endoplasmic reticulum] -> PAS_chr3_0409_OG_M1_COP_coated [cytoplasm]

3747. PAS_chr3_0409_OG_M1_COPII_common_ERGLA_Ypt1p_Uso1p_bug1p_Bet3p_Bet5p_Trs20p_Trs23p_Trs31p_Trs33p COPII fusion
   H2O [cytoplasm] + GTP [cytoplasm] + PAS_chr3_0409_OG_M1_COP_coated [cytoplasm] -> H+ [cytoplasm] + Phosphate [cytoplasm] + GDP [cytoplasm] + PAS_chr3_0409_OG_M1 [Golgi]

3748. PAS chr3 0409 OG M1 GOG G1 mature LDSV Arf1p Sec3p Sec5p Sec6p Sec8p Sec10p Sec15p Exo70p Exo84p Sec4p Chc1p Clc1p
   H2O [cytoplasm] + GTP [cytoplasm] + PAS_chr3_0409_OG_M1_GOG_G1_mature [Golgi] -> H+ [cytoplasm] + Phosphate [cytoplasm] + GDP [cytoplasm] + PAS_chr3_0409_folding [cell envelope]

3749. NAt3_1_no_1_fwd_complex_formation
   PAS_chr3_0409_folding [cell envelope] -> NAt3_1_no_1_fwd_complex [cytoplasm]

3750. NAt3_1_no_1_rvs_complex_formation
   PAS_chr3_0409_folding [cell envelope] -> NAt3_1_no_1_rvs_complex [cytoplasm]

3751. Importing PAS_chr3_0424 into m
   PAS_chr3_0424_peptide [cytoplasm] -> PAS_chr3_0424_peptide [mitochondrion]

3752. export PAS_chr3_0424 subunit from m
   PAS_chr3_0424_subunit [mitochondrion] -> PAS_chr3_0424_subunit [cytoplasm]

3753. PAS_chr3_0425_Post_translation_PSTA_sec_BIP_NEFS_complex
   9 H2O [cytoplasm] + 9 ATP [cytoplasm] + PAS_chr3_0425_translocate_3 [cytoplasm] -> 9 H+ [cytoplasm] + 9 Phosphate [cytoplasm] + 9 ADP [cytoplasm] + PAS_chr3_0425 [endoplasmic reticulum]

3754. PAS_chr3_0425_Signal peptidase
   H2O [cytoplasm] + PAS_chr3_0425_translocate_3 [cytoplasm] -> PAS_chr3_0425 [endoplasmic reticulum] + PAS_chr3_0425_sp [endoplasmic reticulum]

3755. PAS_chr3_0425_export sp to cytosol
   PAS_chr3_0425_sp [endoplasmic reticulum] -> PAS_chr3_0425_sp [cytoplasm]

3756. PAS chr3 0425 M9 ERADM sec Sbh1p Sss1p Ssh1p Cdc48p Ubx2p Ufd1p Npl4p complex
   8 Ubiquitin_for_Transfer [cytoplasm] + PAS_chr3_0425_M9_misf_G5 [endoplasmic reticulum] -> 8 Ubiquitin [cytoplasm] + PAS_chr3_0425_M9_misf_G6 [cytoplasm]

3757. PAS chr3 0425 M9 ERAD sec Dsk2p Rad23p Png1p Uba1p complex
   PAS_chr3_0425_M9_misf_G6 [cytoplasm] -> 6 N-Acetyl-D-glucosamine 1-phosphate [cytoplasm] + 21 D-Mannose [endoplasmic reticulum] + PAS_chr3_0425_misfolding [cytoplasm]

3758. PAS_chr3_0425_M8_COPII_common_ERGLA_Sec12p_Sar1p_Sec23p_Sec24p_Erv29p COPII formation
   PAS_chr3_0425_M8_COP_coated [endoplasmic reticulum] -> PAS_chr3_0425_M8_COP_coated [cytoplasm]

3759. PAS_chr3_0425_M8_COPII_common_ERGLA_Ypt1p_Uso1p_bug1p_Bet3p_Bet5p_Trs20p_Trs23p_Trs31p_Trs33p COPII fusion
   H2O [cytoplasm] + GTP [cytoplasm] + PAS_chr3_0425_M8_COP_coated [cytoplasm] -> H+ [cytoplasm] + Phosphate [cytoplasm] + GDP [cytoplasm] + PAS_chr3_0425_M8 [Golgi]

3760. PAS chr3 0425 M8 GNG G4 mature GLER COPI formation Arf1p Gea2p Rer1p Erd2p Cop1p Sec26p Sec27p Sec21p Ret2p Sec28p Ret3p
   2 H2O [cytoplasm] + 2 GTP [cytoplasm] + PAS_chr3_0425_M8_GNG_G4_mature [Golgi] -> 2 H+ [cytoplasm] + 2 Phosphate [cytoplasm] + 2 GDP [cytoplasm] + PAS_chr3_0425_M8_GNG_G4_mature_COPI_G1 [cytoplasm]

3761. PAS chr3 0425 M8 GNG G4 mature GLER COPI uncoating and fission Rer1p Ret2p Cop1p Sec27p Sec21p Bet1p
   PAS_chr3_0425_M8_GNG_G4_mature_COPI_G1 [cytoplasm] -> PAS_chr3_0425_mature [endoplasmic reticulum]

3762. PAS_chr3_0425_M8_GNG_G4_mature_GLER3_final demand
   PAS_chr3_0425_mature [endoplasmic reticulum] -> PAS_chr3_0425_folding [endoplasmic reticulum membrane]

3763. CERH124_no_1_fwd_complex_formation
   PAS_chr3_0425_folding [endoplasmic reticulum membrane] -> CERH124_no_1_fwd_complex [cytoplasm]

3764. CERH126_no_1_fwd_complex_formation
   PAS_chr3_0425_folding [endoplasmic reticulum membrane] -> CERH126_no_1_fwd_complex [cytoplasm]

3765. PSPHS_no_1_fwd_complex_formation
   PAS_chr3_0425_folding [endoplasmic reticulum membrane] -> PSPHS_no_1_fwd_complex [cytoplasm]

3766. PAS_chr3_0428_Post_translation_PSTA_sec_BIP_NEFS_complex
   2 H2O [cytoplasm] + 2 ATP [cytoplasm] + PAS_chr3_0428_translocate_3 [cytoplasm] -> 2 H+ [cytoplasm] + 2 Phosphate [cytoplasm] + 2 ADP [cytoplasm] + PAS_chr3_0428 [endoplasmic reticulum]

3767. PAS_chr3_0428_Signal peptidase
   H2O [cytoplasm] + PAS_chr3_0428_translocate_3 [cytoplasm] -> PAS_chr3_0428 [endoplasmic reticulum] + PAS_chr3_0428_sp [endoplasmic reticulum]

3768. PAS_chr3_0428_export sp to cytosol
   PAS_chr3_0428_sp [endoplasmic reticulum] -> PAS_chr3_0428_sp [cytoplasm]

3769. PAS_chr3_0428_DSB_Survaliancecplx formation of misfoled protein_Yos9p_Hrd1p_Hrd3p
   8 Ubiquitin_for_Transfer [cytoplasm] + PAS_chr3_0428_DSB_misf_G5 [endoplasmic reticulum] -> 8 Ubiquitin [cytoplasm] + PAS_chr3_0428_DSB_misf_G6 [cytoplasm]

Subsystem: Transport